Lysine degradation in Acinetobacter baumannii strain 470.3354
Subsystem of iCN718 strain model 470.3354, a genome-scale metabolic model of Acinetobacter baumannii strain 470.3354. It holds 5 reactions and 4 genes.

- 2 Oxoadipate + Lipoamide C8H15NOS2 => S-Glutaryldihydrolipoamide + CO2 in the cytosol. OGDE1, encoded by ABAYE0780.
- S-Glutaryldihydrolipoamide + CoA <=> Dihydrolipoamide C8H17NOS2 + Glutaryl-CoA mitochondria in the cytosol. Glutaryl CoAdihydrolipoamide S succinyltransferase (EC 2.3.1.61), encoded by ABAYE0781.
- Glutaryl-CoA mitochondria <=> Crotonoyl-CoA + CO2 in the cytosol. GCDH, encoded by ABAYE3097.
- L-Lysine + NADPH + O2 <=> NADP+ + Nhlys in the cytosol. ABSD, encoded by ABAYE1094.
- H2O + (S)-Methylmalonate semialdehyde + NAD+ <=> 2 H+ + Methylmalonate + NADH in the cytosol. ALDH_1, no gene assigned.